One subsystem of SRR9205905.asm1 (Gibbons-Lab/2021_microbiome_course_data), a genome-scale metabolic model of an organism or community that the file does not name: 4 reactions and 4 genes.
The model file names no subsystems; reactions are grouped by the subsystem or pathway that their identifiers have in BiGG, VMH, KEGG or MetaCyc, so a group may be only a fragment of its pathway.

reaction | equation | compartment | EC | gene rule | PMID
Malic enzyme (NAD) | L-Malate + NAD+ -> CO2 + NADH + Pyruvate | cytosol | 1.1.1.38, 1.1.1.39 | k141_56_156 | -
Malic enzyme (NADP) | L-Malate + NADP+ -> CO2 + NADPH + Pyruvate | cytosol | 1.1.1.40 | k141_56_156 | -
Inorganic diphosphatase | H2O + Diphosphate -> H+ + 2 Phosphate | cytosol | 3.6.1.1 | k141_14_62 or k141_55_50 | -
Phosphoenolpyruvate carboxykinase | ATP + Oxaloacetate -> ADP + CO2 + Phosphoenolpyruvate | cytosol | 4.1.1.49 | k141_24_34 | -

Genes: k141_56_156, k141_14_62, k141_55_50, k141_24_34

Subsystem: Anaplerotic Reactions